87541.3 (emmamglass/ProbioticsAndWomensHealth): Limonene and pinene degradation
Organism: Aerococcus christensenii
5 reactions and 5 genes.
The model file names no subsystems; reactions are grouped by the subsystem or pathway that their identifiers have in BiGG, VMH, KEGG or MetaCyc, so a group may be only a fragment of its pathway.
Gene identifiers with a prefix, such as apra:G3A50_17825, appear to be sequence matches in KEGG and can belong to other species.

1. limonene,NADPH:oxygen oxidoreductase (rxn16230_c), EC 1.14.13.107
   (+)-Limonene + NADPH + O2 + H+ -> Limonene oxide + H2O + NADP  (cytosol)
   Genes: apra:G3A50_17825 or gpo:GPOL_c09000

2. (S)-limonene,NADH:oxygen oxidoreductase (rxn16222_c), EC 1.14.13.107
   Limonene + NADH + O2 + H+ -> (4S)-Limonene-1,2-epoxide + H2O + NAD  (cytosol)
   Genes: apra:G3A50_17825 or gpo:GPOL_c09000

3. Limonene 1,2-Monooxygenase (rxn04264_c), EC 1.14.13.107
   NADH + O2 + H+ + (+)-Limonene -> H2O + NAD + Limonene oxide  (cytosol)
   Genes: apra:G3A50_17825 or gpo:GPOL_c09000

4. (S)-limonene,NADPH:oxygen oxidoreductase (rxn16226_c), EC 1.14.13.107
   NADPH + O2 + H+ + Limonene -> H2O + NADP + (4S)-Limonene-1,2-epoxide  (cytosol)
   Genes: apra:G3A50_17825 or gpo:GPOL_c09000

5. 4-isopropenyl-7-methyloxepan-2-one lactonohydrolase (rxn14136_c), EC 3.1.1.83
   (4S,7R)-4-Isopropenyl-7-methyl-2-oxo-oxepanone + H2O -> (3S)-6-Hydroxy-3-isopropenyl-heptanoate + H+  (cytosol)
   Genes: lmoi:VV02_16325 or mpo:Mpop_4893 or lmoi:VV02_08280